One subsystem of EMBL GEMs Campylobacter fetus subsp testudinum 03 427, a genome-scale metabolic model of Campylobacter fetus subsp testudinum 03 427: 33 reactions and 17 genes.
The model file names no subsystems; reactions are grouped by the subsystem or pathway that their identifiers have in BiGG, VMH, KEGG or MetaCyc, so a group may be only a fragment of its pathway.

1. 3-deoxy -D-manno-octulosonic -acid 8-phosphate synthase, EC 2.5.1.55
   D-Arabinose 5-phosphate + H2O + Phosphoenolpyruvate => 3-Deoxy-D-manno-octulosonate 8-phosphate + Phosphate  (cytosol)
   Genes: WP_023385660.1

2. 3-deoxy-manno-octulosonate-8-phosphatase, EC 3.1.3.45
   H2O + 3-Deoxy-D-manno-octulosonate 8-phosphate => 3-Deoxy-D-manno-2-octulosonate + Phosphate  (cytosol)
   Genes: WP_023385486.1

3. Sedoheptulose 7-phosphate isomerase, EC 5.3.1.28
   Sedoheptulose 7-phosphate => D-Glycero-D-manno-heptose 7-phosphate  (cytosol)
   Genes: WP_023385769.1

4. D-glycero-D-manno-heptose 7-phosphate kinase
   ATP + D-Glycero-D-manno-heptose 7-phosphate => ADP + D-Glycero-D-manno-heptose 1,7-bisphosphate + H+  (cytosol)
   Genes: WP_023385770.1

5. D-glycero-D-manno-heptose 1,7-bisphosphate phosphatase
   D-Glycero-D-manno-heptose 1,7-bisphosphate + H2O => D-Glycero-D-manno-heptose 1-phosphate + Phosphate  (cytosol)
   Genes: WP_023385774.1

6. D-glycero-D-manno-hepose 1-phosphate adenyltransferase, EC 2.7.7.70
   ATP + D-Glycero-D-manno-heptose 1-phosphate + H+ => ADP-D-glycero-D-manno-heptose + Diphosphate  (cytosol)
   Genes: WP_023385770.1

7. ADP-D-glycero-D-manno-heptose epimerase, EC 5.1.3.20
   ADP-D-glycero-D-manno-heptose => ADP-L-glycero-D-manno-heptose  (cytosol)
   Genes: WP_023385772.1

8. Heptosyltransferase I (LPS core synthesis), EC 2.4
   ADP-L-glycero-D-manno-heptose + KDO(2)-lipid (A) => ADP + H+ + Heptosyl-kdo2-lipidA  (cytosol)

9. Heptosyltransferase II (LPS core synthesis), EC 2
   ADP-L-glycero-D-manno-heptose + Heptosyl-kdo2-lipidA => ADP + H+ + Heptosyl-heptosyl-kdo2-lipidA  (cytosol)
   Genes: WP_023386025.1 or WP_039362751.1

10. Glucosyltransferase (LPS core synthesis) (glucosyl-(1->4Hep1)-heptosyl-(1->3)-heptosyl-(1->5)-kdo2-lipidA)
   Heptosyl-heptosyl-kdo2-lipidA + UDPglucose => H+ + UDP + Glucosyl-heptosyl-heptosyl-kdo2-lipidA  (cytosol)
   Genes: WP_023385757.1

11. Heptosyltransferase (LPS core synthesis) (heptosyl-(1->3Hep2)-glucosyl-(1->4Hep1)-heptosyl-(1->3)-heptosyl-(1->5)-kdo2-lipidA)
   ADP-L-glycero-D-manno-heptose + Glucosyl-heptosyl-heptosyl-kdo2-lipidA => ADP + H+ + Heptosyl-glucosyl-heptosyl-heptosyl-kdo2-lipidA  (cytosol)

12. Geobacter metallireucens modelified lipid A transport via ABC system (periplasm)
   ATP [cytosol] + H2O [cytosol] + Heptosyl-glucosyl-heptosyl-heptosyl-kdo2-lipidA [cytosol] => ADP [cytosol] + H+ [cytosol] + Phosphate [cytosol] + Heptosyl-glucosyl-heptosyl-heptosyl-kdo2-lipidA [periplasm]
   Genes: WP_041571610.1

13. 4-amino-4-deoxy-L-arabinotransferase (LPS lipid A modification, periplasmic face of membrane))
   Undecaprenyl phosphate-4-amino-4-deoxy-L-arabinose + Heptosyl-glucosyl-heptosyl-heptosyl-kdo2-lipidA => Undecaprenyl phosphate + 4-Amino-4-deoxy-L-arabinose modified core oligosaccharide lipid A (G. metallireducens, variant 1)  (periplasm)

14. G. metallireducens core lipid A transport via ABC system (periplasm to extracellular)
   ATP [cytosol] + H2O [cytosol] + 4-Amino-4-deoxy-L-arabinose modified core oligosaccharide lipid A (G. metallireducens, variant 1) [periplasm] => ADP [cytosol] + H+ [cytosol] + Phosphate [cytosol] + 4-Amino-4-deoxy-L-arabinose modified core oligosaccharide lipid A (G. metallireducens, variant 1) [extracellular space]

15. Undecaprenyl phosphate transport (cytoplasm to periplasm)
   Undecaprenyl phosphate [periplasm] => Undecaprenyl phosphate [cytosol]

16. Undecaprenyl phosphate-L-Ara4FN transferase
   Undecaprenyl phosphate + Uridine 5''-diphospho-{beta}-4-deoxy-4-formamido-L-arabinose => Undecaprenyl phosphate-4-amino-4-formyl-L-arabinose + UDP  (cytosol)
   Genes: WP_023385740.1

17. Undecaprenyl phosphate-L-Ara4FN formylase
   H2O + Undecaprenyl phosphate-4-amino-4-formyl-L-arabinose => Formate + Undecaprenyl phosphate-4-amino-4-deoxy-L-arabinose  (cytosol)

18. Transport (cytoplasm to periplasm)
   Undecaprenyl phosphate-4-amino-4-deoxy-L-arabinose [cytosol] => Undecaprenyl phosphate-4-amino-4-deoxy-L-arabinose [periplasm]

19. UDP-N-acetylglucosamine acyltransferase, EC 2.3.1.129
   (R)-3-Hydroxytetradecanoyl-[acyl-carrier protein] + UDP-N-acetyl-D-glucosamine <=> Acyl carrier protein + UDP-3-O-(3-hydroxytetradecanoyl)-N-acetylglucosamine  (cytosol)
   Genes: WP_023384356.1

20. UDP-3-O-acetylglucosamine deacetylase, EC 3.5.1.108
   H2O + UDP-3-O-(3-hydroxytetradecanoyl)-N-acetylglucosamine => Acetate + UDP-3-O-(3-hydroxytetradecanoyl)-D-glucosamine  (cytosol)

21. UDP-3-O-(3-hydroxymyristoyl)glucosamine acyltransferase, EC 2.3.1.191
   (R)-3-Hydroxytetradecanoyl-[acyl-carrier protein] + UDP-3-O-(3-hydroxytetradecanoyl)-D-glucosamine => Acyl carrier protein + H+ + UDP-2,3-bis(3-hydroxytetradecanoyl)glucosamine  (cytosol)

22. Lipid A disaccaride synthase, EC 2.4.1.182
   2,3-Bis(3-hydroxytetradecanoyl)-beta-D-glucosaminyl 1-phosphate + UDP-2,3-bis(3-hydroxytetradecanoyl)glucosamine => H+ + Lipid A Disaccharide + UDP  (cytosol)

23. Tetraacyldisaccharide 4'kinase, EC 2.7.1.130
   ATP + Lipid A Disaccharide => ADP + H+ + 2,3,2'3'-Tetrakis(beta-hydroxymyristoyl)-D-glucosaminyl-1,6-beta-D-glucosamine 1,4'-bisphosphate  (cytosol)
   Genes: WP_023385322.1

24. 3-deoxy-D-manno-octulosonic acid transferase, EC 2.4.99.12
   CMP-3-deoxy-D-manno-octulosonate + 2,3,2'3'-Tetrakis(beta-hydroxymyristoyl)-D-glucosaminyl-1,6-beta-D-glucosamine 1,4'-bisphosphate => CMP + H+ + KDO-lipid IV(A)  (cytosol)

25. 3-deoxy-D-manno-octulosonic acid transferase, EC 2.4.99.13
   CMP-3-deoxy-D-manno-octulosonate + KDO-lipid IV(A) => CMP + H+ + KDO(2)-lipid IV(A)  (cytosol)

26. Endotoxin Synthesis (lauroyl transferase), EC 2.3.1.241
   Dodecanoyl-ACP (n-C12:0ACP) + KDO(2)-lipid IV(A) => Acyl carrier protein + KDO(2)-lipid IV(A) with laurate  (cytosol)
   Genes: WP_023385756.1

27. Endotoxin Synthesis (myristoyl transferase), EC 2.3.1.243
   KDO(2)-lipid IV(A) with laurate + Myristoyl-ACP (n-C14:0ACP) => Acyl carrier protein + KDO(2)-lipid (A)  (cytosol)

28. Lipid A transport via ABC system (periplasm)
   ATP [cytosol] + H2O [cytosol] + KDO(2)-lipid (A) [cytosol] => ADP [cytosol] + H+ [cytosol] + Phosphate [cytosol] + KDO(2)-lipid (A) [periplasm]
   Genes: WP_041571610.1

29. Lipid A transport via vector (periplasm to extracellular)
   KDO(2)-lipid (A) [periplasm] => KDO(2)-lipid (A) [extracellular space]

30. UDP-sugar hydrolase, EC 3.6.1.54
   H2O + UDP-2,3-bis(3-hydroxytetradecanoyl)glucosamine => 2 H+ + 2,3-Bis(3-hydroxytetradecanoyl)-beta-D-glucosaminyl 1-phosphate + UMP  (cytosol)

31. UDP-glucuronate C-4'' decarboxylase, EC 1.1.1.305
   NAD+ + UDP-D-glucuronate => CO2 + NADH + UDP-4-keto-pyranose  (cytosol)
   Genes: WP_023386020.1

32. UDP-4''-ketopentose:UDP-4-amino-4-deoxy-L-arabinose aminotransferase, EC 2.6.1.87
   L-Glutamate + UDP-4-keto-pyranose <=> 2-Oxoglutarate + Uridine 5''-diphospho-{beta}-4-deoxy-4-amino-L-arabinose  (cytosol)
   Genes: WP_023385687.1 or WP_023385981.1

33. UDP-L-Ara4N formyltransferase, EC 2.1.2.13
   10-Formyltetrahydrofolate + Uridine 5''-diphospho-{beta}-4-deoxy-4-amino-L-arabinose => H+ + 5,6,7,8-Tetrahydrofolate + Uridine 5''-diphospho-{beta}-4-deoxy-4-formamido-L-arabinose  (cytosol)
   Genes: WP_023386020.1

Genes: WP_023385772.1, WP_023385756.1, WP_023385757.1, WP_041571610.1, WP_023385770.1, WP_023385774.1, WP_023386025.1, WP_039362751.1, WP_023385486.1, WP_023385660.1, WP_023385769.1, WP_023385322.1, WP_023384356.1, WP_023386020.1, WP_023385687.1, WP_023385981.1, WP_023385740.1

Subsystem: Lipopolysaccharide Biosynthesis / Recycling